Cardiolipin Biosynthesis CL(14:0/18:2(9Z,11Z)/21:0/24:0) (SMP0201041, PW202734)

Organism: Homo sapiens
Category: Metabolite Pathway / Metabolic

Description:
Cardiolipin (CL) is an important component of the inner mitochondrial membrane where it constitutes about 20% of the total lipid composition. It is essential for the optimal function of numerous enzymes that are involved in mitochondrial energy metabolism (Wikipedia). Cardiolipin biosynthesis occurs mainly in the mitochondria, but there also exists an alternative synthesis route for CDP-diacylglycerol that takes place in the endoplasmic reticulum. This second route may supplement this pathway. All membrane-localized enzymes are coloured dark green in the image. First, dihydroxyacetone phosphate (or glycerone phosphate) from glycolysis is used by the cytosolic enzyme glycerol-3-phosphate dehydrogenase [NAD(+)] to synthesize sn-glycerol 3-phosphate. Second, the mitochondrial outer membrane enzyme glycerol-3-phosphate acyltransferase esterifies an acyl-group to the sn-1 position of sn-glycerol 3-phosphate to form 1-acyl-sn-glycerol 3-phosphate (lysophosphatidic acid or LPA). Third, the enzyme 1-acyl-sn-glycerol-3-phosphate acyltransferase converts LPA into phosphatidic acid (PA or 1,2-diacyl-sn-glycerol 3-phosphate) by esterifying an acyl-group to the sn-2 position of the glycerol backbone. PA is then transferred to the inner mitochondrial membrane to continue cardiolipin synthesis. Fourth, magnesium-dependent phosphatidate cytidylyltransferase catalyzes the conversion of PA into CDP-diacylglycerol. Fifth, CDP-diacylglycerol--glycerol-3-phosphate 3-phosphatidyltransferase synthesizes phosphatidylglycerophosphate (PGP). Sixth, phosphatidylglycerophosphatase and protein-tyrosine phosphatase dephosphorylates PGP to form phosphatidylglycerol (PG). Last, cardiolipin synthase catalyzes the synthesis of cardiolipin by transferring a phosphatidyl group from a second CDP-diacylglycerol to PG. It requires a divalent metal cation cofactor.

References:
PMID 16678169, PMID 21173190, PMID 22409430, PMID 16460752, PMID 24549054, PMID 7772607, PMID 14702039, PMID 17974005